GEM_coregenes_L_fermentum__in_MRS (Wannesvb/2025_GEMS_syncom_vagina): Fatty acid synthesis
Organism: an organism or community that the file does not name
8 reactions and 3 genes.
The model file names no subsystems; reactions are grouped by the subsystem or pathway that their identifiers have in BiGG, VMH, KEGG or MetaCyc, so a group may be only a fragment of its pathway.

1. B-ketoacyl synthetase (Iso-C14:0), EC 2.3.1.41
   14 H+ + Isobutyryl-CoA + 5 Malonyl CoA + 10 NADPH → 5 CO2 + 6 CoA + Fatty acid (Iso-C14:0) + 4 H2O + 10 NADP+  (cytosol)
   Genes: (GCF_000472265_1_LF1_1_0_protein_faa_WP_024500796_1 and GCF_022509385_1_ASM2250938v1_protein_faa_WP_003682547_1) or (GCF_000472265_1_LF1_1_0_protein_faa_WP_024500796_1 and GCF_022509385_1_ASM2250938v1_protein_faa_WP_003682547_1 and GCF_934201835_1_ERR7738545_bin_98_protein_faa_WP_046948229_1)
   MetaNetX MNXR100907

2. B-ketoacyl synthetase (Iso-C17:0), EC 2.3.1.41
   17 H+ + Isovaleryl-CoA + 6 Malonyl CoA + 12 NADPH → 6 CO2 + 7 CoA + Fatty acid (Iso-C17:0) + 5 H2O + 12 NADP+  (cytosol)
   Genes: (GCF_000472265_1_LF1_1_0_protein_faa_WP_024500796_1 and GCF_022509385_1_ASM2250938v1_protein_faa_WP_003682547_1) or (GCF_000472265_1_LF1_1_0_protein_faa_WP_024500796_1 and GCF_022509385_1_ASM2250938v1_protein_faa_WP_003682547_1 and GCF_934201835_1_ERR7738545_bin_98_protein_faa_WP_046948229_1)
   MetaNetX MNXR100909

3. B-ketoacyl synthetase (Anteiso-C17:0), EC 2.3.1.41
   2-Methylbutanoyl-CoA + 17 H+ + 6 Malonyl CoA + 12 NADPH → 6 CO2 + 7 CoA + Fatty acid (Anteiso-C17:0) + 5 H2O + 12 NADP+  (cytosol)
   Genes: (GCF_000472265_1_LF1_1_0_protein_faa_WP_024500796_1 and GCF_022509385_1_ASM2250938v1_protein_faa_WP_003682547_1) or (GCF_000472265_1_LF1_1_0_protein_faa_WP_024500796_1 and GCF_022509385_1_ASM2250938v1_protein_faa_WP_003682547_1 and GCF_934201835_1_ERR7738545_bin_98_protein_faa_WP_046948229_1)
   MetaNetX MNXR100910

4. B-ketoacyl synthetase (octadecanoate), EC 2.3.1.41
   Acetyl-CoA + 23 H+ + 8 Malonyl CoA + 16 NADPH → 8 CO2 + 9 CoA + 7 H2O + 16 NADP+ + Octadecanoate (n-C18:0)  (cytosol)
   Genes: (GCF_000472265_1_LF1_1_0_protein_faa_WP_024500796_1 and GCF_022509385_1_ASM2250938v1_protein_faa_WP_003682547_1) or (GCF_000472265_1_LF1_1_0_protein_faa_WP_024500796_1 and GCF_022509385_1_ASM2250938v1_protein_faa_WP_003682547_1 and GCF_934201835_1_ERR7738545_bin_98_protein_faa_WP_046948229_1)
   MetaNetX MNXR100911

5. B-ketoacyl synthetase (n-C18:1)
   Acetyl-CoA + 22 H+ + 8 Malonyl CoA + 15 NADPH → 8 CO2 + 9 CoA + 7 H2O + 15 NADP+ + Octadecenoate (n-C18:1)  (cytosol)
   Genes: (GCF_000472265_1_LF1_1_0_protein_faa_WP_024500796_1 and GCF_022509385_1_ASM2250938v1_protein_faa_WP_003682547_1) or (GCF_000472265_1_LF1_1_0_protein_faa_WP_024500796_1 and GCF_022509385_1_ASM2250938v1_protein_faa_WP_003682547_1 and GCF_934201835_1_ERR7738545_bin_98_protein_faa_WP_046948229_1)
   MetaNetX MNXR100915

6. B-ketoacyl synthetase (Iso-C15:0), EC 2.3.1.41
   14 H+ + Isovaleryl-CoA + 5 Malonyl CoA + 10 NADPH → 5 CO2 + 6 CoA + Fatty acid (Iso-C15:0) + 4 H2O + 10 NADP+  (cytosol)
   Genes: (GCF_000472265_1_LF1_1_0_protein_faa_WP_024500796_1 and GCF_022509385_1_ASM2250938v1_protein_faa_WP_003682547_1) or (GCF_000472265_1_LF1_1_0_protein_faa_WP_024500796_1 and GCF_022509385_1_ASM2250938v1_protein_faa_WP_003682547_1 and GCF_934201835_1_ERR7738545_bin_98_protein_faa_WP_046948229_1)
   MetaNetX MNXR100919

7. B-ketoacyl synthetase (Anteiso-C15:0), EC 2.3.1.41
   2-Methylbutanoyl-CoA + 14 H+ + 5 Malonyl CoA + 10 NADPH → 5 CO2 + 6 CoA + Fatty acid (Anteiso-C15:0) + 4 H2O + 10 NADP+  (cytosol)
   Genes: (GCF_000472265_1_LF1_1_0_protein_faa_WP_024500796_1 and GCF_022509385_1_ASM2250938v1_protein_faa_WP_003682547_1) or (GCF_000472265_1_LF1_1_0_protein_faa_WP_024500796_1 and GCF_022509385_1_ASM2250938v1_protein_faa_WP_003682547_1 and GCF_934201835_1_ERR7738545_bin_98_protein_faa_WP_046948229_1)
   MetaNetX MNXR100920

8. B-ketoacyl synthetase (Iso-C16:0), EC 2.3.1.41
   17 H+ + Isobutyryl-CoA + 6 Malonyl CoA + 12 NADPH → 6 CO2 + 7 CoA + Fatty acid (iso-C16:0) + 5 H2O + 12 NADP+  (cytosol)
   Genes: (GCF_000472265_1_LF1_1_0_protein_faa_WP_024500796_1 and GCF_022509385_1_ASM2250938v1_protein_faa_WP_003682547_1) or (GCF_000472265_1_LF1_1_0_protein_faa_WP_024500796_1 and GCF_022509385_1_ASM2250938v1_protein_faa_WP_003682547_1 and GCF_934201835_1_ERR7738545_bin_98_protein_faa_WP_046948229_1)
   MetaNetX MNXR100922